One subsystem of 1717.498 (emmamglass/Bacterial_Pathogens_GENRE_Database), a genome-scale metabolic model of Corynebacterium diphtheriae: 19 reactions and 16 genes.
The model file names no subsystems; reactions are grouped by the subsystem or pathway that their identifiers have in BiGG, VMH, KEGG or MetaCyc, so a group may be only a fragment of its pathway.
Gene identifiers with a prefix, such as cdr:CDHC03_1019, appear to be sequence matches in KEGG and can belong to other species.

- Chorismate <-> Isochorismate in the cytosol. Menf (EC 5.4.4.2, 5.4.99.6), encoded by cdr:CDHC03_1019.
- 2-Oxoglutarate + H+ + Isochorismate -> 2-Succinyl-5-enolpyruvyl-6-hydroxy-3-cyclohexene-1-carboxylate + CO2 in the cytosol. Sephchc Synthase (EC 2.2.1.9), encoded by cde:CDHC02_0373.
- 2-Polyprenyl-6-methoxy-1,4-benzoquinone + S-Adenosyl-L-methionine <-> 2-Polyprenyl-3-methyl-6-methoxy-1,4-benzoquinone + S-Adenosyl-homocysteine + H+ in the cytosol. R08774 (EC 2.1.1.201), encoded by cdr:CDHC03_0354 or msj:MSSAC_3029 or hrr:HZS55_01745.
- S-Adenosyl-L-methionine + 2dmmq7 <-> S-Adenosyl-homocysteine + H+ + mql7 in the cytosol. S-Adenosyl-L-Methione:Demethylmenaquinone Methyltransferase (EC 2.1.1.163), encoded by cdr:CDHC03_0354 or msj:MSSAC_3029 or hrr:HZS55_01745.
- Demethylmenaquinol + S-Adenosyl-L-methionine <-> S-Adenosyl-homocysteine + H+ + Menaquinol in the cytosol. S-adenosyl-L-methione:demethylmenaquinol methyltransferase (EC 2.1.1.163), encoded by cdr:CDHC03_0354 or msj:MSSAC_3029 or hrr:HZS55_01745.
- 2-Octaprenyl-3-methyl-5-hydroxy-6-methoxy-1,4-benzoquinone + S-Adenosyl-L-methionine <-> Ubiquinone-8 + S-Adenosyl-homocysteine + 3 H+ in the cytosol. R05614 (EC 2.1.1.64), encoded by chn:A605_06570 or rca:Rcas_3889.
- 2-Octaprenyl-6-hydroxyphenol + S-Adenosyl-L-methionine <-> 2-Octaprenyl-6-methoxyphenol + S-Adenosyl-homocysteine + H+ in the cytosol. S-Adenosyl-L-Methionine:3-(All-Trans-Octaprenyl)Benzene-1,2-Diol 2-O-Methyltransferase (EC 2.1.1.222), encoded by chn:A605_06570 or rca:Rcas_3889.
- 3-Polyprenylcatechol + S-Adenosyl-L-methionine <-> 2-Polyprenyl-6-methoxyphenol + S-Adenosyl-homocysteine + H+ in the cytosol. S-Adenosyl-L-Methionine:3-Polyprenylcatechol 1-O-Methyltransferase; (EC 2.1.1.-, 2.1.1.222), encoded by chn:A605_06570 or rca:Rcas_3889.
- 2-Polyprenyl-3-methyl-5-hydroxy-6-methoxy-1,4-benzoquinone + S-Adenosyl-L-methionine <-> S-Adenosyl-homocysteine + Q in the cytosol. R08781 (EC 2.1.1.114, 2.1.1.64), encoded by chn:A605_06570 or rca:Rcas_3889.
- mql7 + NADH + H+ <-> Menaquinol + NAD in the cytosol. Nadh:Menaquinone Oxidoreductase (EC 1.6.5.2), encoded by emg:BBD33_11400.
- 2-Octaprenyl-6-methoxy-1,4-benzoquinone + S-Adenosyl-L-methionine -> 2-Octaprenyl-3-methyl-6-methoxy-1,4-benzoquinone + S-Adenosyl-homocysteine + H+ in the cytosol. rxn03397_c (EC 2.1.1.201), encoded by cdr:CDHC03_0354 or msj:MSSAC_3029 or hrr:HZS55_01745.
- L-Tyrosine + 2-Oxoglutarate <-> L-Glutamate + p-hydroxyphenylpyruvate in the cytosol. Tyrosine Transaminase (EC 2.6.1.1, 2.6.1.5, 2.6.1.57), encoded by cdr:CDHC03_0150 or cds:CDC7B_1563 or cdi:DIP1681.
- SHCHC -> H2O + Succinylbenzoate in the cytosol. (1R,6R)-6-hydroxy-2-succinylcyclohexa-2,4-diene-1-carboxylate hydrolyase (2-succinylbenzoate-forming) (EC 4.2.1.113), encoded by cdh:CDB402_0336.
- Succinylbenzoate + ATP + CoA -> Succinylbenzoyl-CoA + PPi + AMP + H+ in the cytosol. O-Succinylbenzoate:CoA ligase (AMP-forming) (EC 6.2.1.26), encoded by cdi:DIP0420.
- Succinylbenzoyl-CoA + H+ <-> 1,4-Dihydroxy-2-naphthoyl-CoA + H2O in the cytosol. Naphthoate Synthase (EC 4.1.3.36), encoded by cdi:DIP0421.
- H2O + 1,4-Dihydroxy-2-naphthoyl-CoA -> CoA + H+ + 1-4-Dihydroxy-2-naphthoate in the cytosol. 1,4-dihydroxy-2-naphthoyl-CoA hydrolase (EC 3.1.2.28), encoded by cdh:CDB402_1123.
- 1-4-Dihydroxy-2-naphthoate + Phytyl diphosphate -> Demethylphylloquinone + CO2 + PPi + 2 H+ in the cytosol. rxn04673 (EC 2.5.1.-), encoded by cdp:CD241_0356.
- S-Adenosyl-L-methionine + Demethylphylloquinone -> S-Adenosyl-homocysteine + H+ + Vitamin K1 in the cytosol. rxn04674 (EC 2.1.1.163), encoded by cdr:CDHC03_0354 or msj:MSSAC_3029 or hrr:HZS55_01745.
- Vitamin K1 + AH2 <-> Phytonadiol + A in the cytosol. Nadh:Phylloquinone Oxidoreductase (EC 1.6.5.2), encoded by emg:BBD33_11400.

Genes: cdr:CDHC03_1019, emg:BBD33_11400, cdi:DIP0421, cdp:CD241_0356, cdr:CDHC03_0354, msj:MSSAC_3029, hrr:HZS55_01745, cde:CDHC02_0373, cdr:CDHC03_0150, cds:CDC7B_1563, cdi:DIP1681, cdh:CDB402_1123, cdi:DIP0420, chn:A605_06570, rca:Rcas_3889, cdh:CDB402_0336

Subsystem: Ubiquinone and other terpenoid-quinone biosynthesis